Aminosugar Metabolism in Homo sapiens
Subsystem of iMOLT4 (opencobra/cobratoolbox), a genome-scale metabolic model of Homo sapiens. It holds 18 reactions and 15 genes.

1. N-acetylglucosamine 2-epimerase, EC 5.1.3.8
   N-Acetyl-D-glucosamine <=> N-Acetyl-D-mannosamine  (cytosol)
   Genes: RENBP

2. ACNMLr
   N-Acetylneuraminate <=> pyruvate + N-Acetyl-D-mannosamine  (cytosol)

3. N-acetyl-D-mannosamine kinase, EC 2.7.1.60
   ATP(4-) + N-Acetyl-D-mannosamine => H+ + ADP + N-Acetyl-D-mannosamine 6-phosphate  (cytosol)
   Genes: (GNE) or (NAGK)

4. N-Acetylneuraminate 9-phosphate pyruvate-lyase (pyruvate-phosphorylating), EC 2.5.1.57
   H2O + Phosphoenolpyruvate + N-Acetyl-D-mannosamine 6-phosphate => phosphate + N-Acetylneuraminate 9-phosphate  (cytosol)
   Genes: NANS

5. N-Acetylneuraminate 9-phosphate phosphohydrolase, EC 3.1.3.29
   H2O + N-Acetylneuraminate 9-phosphate => phosphate + N-Acetylneuraminate  (cytosol)

6. CMPSAS
   N-Acetylneuraminate + CTP => Diphosphate + CMP-N-acetyl-beta-neuraminate(2-)  (cytosol)
   Genes: CMAS

7. N-acetylglucosamine kinase, EC 2.7.1.59
   ATP(4-) + N-Acetyl-D-glucosamine => H+ + ADP + N-Acetyl-D-glucosamine 6-phosphate  (cytosol)
   Genes: NAGK

8. Phosphoacetylglucosamine mutase, EC 5.4.2.3
   N-Acetyl-D-glucosamine 6-phosphate <=> N-Acetyl-D-glucosamine 1-phosphate  (cytosol)
   Genes: PGM3

9. UDP-N-acetylglucosamine diphosphorylase, EC 2.7.7.23
   H+ + N-Acetyl-D-glucosamine 1-phosphate + UTP => Diphosphate + UDP-N-acetyl-D-glucosamine  (cytosol)
   Genes: (UAP1) or (UAP1L1)

10. UAG2EMAi
   H2O + UDP-N-acetyl-D-glucosamine => H+ + UDP + N-Acetyl-D-mannosamine  (cytosol)
   Genes: GNE

11. UDP N acetylglucosamine 4 epimerase, EC 5.1.3.2, 5.1.3.7
   UDP-N-acetyl-D-glucosamine <=> UDP-N-acetyl-D-galactosamine  (cytosol)
   Genes: (GALE) or (GALE)

12. N-acetylglucosamine-6-phosphate deacetylase, EC 3.5.1.25
   H2O + N-Acetyl-D-glucosamine 6-phosphate => D-Glucosamine 6-phosphate + Acetate  (cytosol)
   Genes: AMDHD2

13. ACGAM6PSi
   Acetyl-CoA + D-Glucosamine 6-phosphate => H+ + CoA + N-Acetyl-D-glucosamine 6-phosphate  (cytosol)
   Genes: GNPNAT1

14. Glucosamine-6-phosphate deaminase, EC 3.5.99.6
   H2O + D-Glucosamine 6-phosphate => Ammonium + D-Fructose 6-phosphate  (cytosol)
   Genes: (GNPDA2) or (GNPDA1)

15. Glutamine-fructose-6-phosphate transaminase, EC 2.6.1.16
   L-glutamine + D-Fructose 6-phosphate => L-glutamate(1-) + D-Glucosamine 6-phosphate  (cytosol)
   Genes: (GFPT1) or (GFPT2)

16. N-Acetylneuraminate 9-phosphate pyruvate-lyase (pyruvate-phosphorylating)
   H2O + Phosphoenolpyruvate + D-Mannose 6-phosphate => phosphate + 2-keto-3-deoxy-D-glycero-D-galactononic acid 9-phosphate  (cytosol)
   Genes: NANS

17. 2-keto-3deoxy-D-glycero-D-galactononic acid phosphohydrolase
   H2O + 2-keto-3-deoxy-D-glycero-D-galactononic acid 9-phosphate => phosphate + 2-keto-3-deoxy-D-glycero-D-galactononic acid  (cytosol)

18. CMP sialic acid synthase, nuclear, EC 2.7.7.43
   N-Acetylneuraminate + CTP => CMP-N-acetyl-beta-neuraminate(2-) + Diphosphate  (nucleus)
   Genes: CMAS

Genes: RENBP, GNPNAT1, NAGK, PGM3, NANS, AMDHD2, GNE, CMAS, GNPDA2, GNPDA1, GFPT1, GFPT2, GALE, UAP1, UAP1L1